Sphingolipid metabolism in Propionibacterium freudenreichii subsp. shermanii (strain ATCC 9614 / CIP 103027 / CIRM-BIA1)
Subsystem of Path2Models BMID000000141126, a genome-scale metabolic model of Propionibacterium freudenreichii subsp. shermanii (strain ATCC 9614 / CIP 103027 / CIRM-BIA1). It holds 2 reactions and 1 gene.
The model assigns no subsystems; reactions are grouped by the KEGG pathway of their KEGG reaction, so a group may be only a fragment of its pathway. Arrows are two-way because the pipeline did not curate directions.

1. UDP-galactose:beta-D-glucosyl-(1<->1)-ceramide beta-1,4-galactosyltransferase, EC 2.4.1.274, 2.4.1.275
   H(+) + UDP + lactosyl-N-acylsphingosine <-> beta-D-glucosyl-(1<->1)-ceramide + UDP-alpha-D-galactose  (intracellular)
   Genes: PFREUD_02370

2. R06099, EC 3.2.1.23
   H2O + lactosyl-N-acylsphingosine <-> beta-D-glucosyl-(1<->1)-ceramide + D-galactopyranose  (intracellular)
   Genes: PFREUD_02370